# Cardiolipin Biosynthesis CL(18:2(9Z,12Z)/18:4(6Z,9Z,12Z,15Z)/22:5(4Z,7Z,10Z,13Z,16Z)/20:2(11Z,14Z)) (SMP0217885)

Organism: Homo sapiens
Category: Metabolite Pathway / Metabolic

## Description
Cardiolipin (CL) is an important component of the inner mitochondrial membrane where it constitutes about 20% of the total lipid composition. It is essential for the optimal function of numerous enzymes that are involved in mitochondrial energy metabolism (Wikipedia). Cardiolipin biosynthesis occurs mainly in the mitochondria, but there also exists an alternative synthesis route for CDP-diacylglycerol that takes place in the endoplasmic reticulum. This second route may supplement this pathway. All membrane-localized enzymes are coloured dark green in the image. First, dihydroxyacetone phosphate (or glycerone phosphate) from glycolysis is used by the cytosolic enzyme glycerol-3-phosphate dehydrogenase [NAD(+)] to synthesize sn-glycerol 3-phosphate. Second, the mitochondrial outer membrane enzyme glycerol-3-phosphate acyltransferase esterifies an acyl-group to the sn-1 position of sn-glycerol 3-phosphate to form 1-acyl-sn-glycerol 3-phosphate (lysophosphatidic acid or LPA). Third, the enzyme 1-acyl-sn-glycerol-3-phosphate acyltransferase converts LPA into phosphatidic acid (PA or 1,2-diacyl-sn-glycerol 3-phosphate) by esterifying an acyl-group to the sn-2 position of the glycerol backbone. PA is then transferred to the inner mitochondrial membrane to continue cardiolipin synthesis. Fourth, magnesium-dependent phosphatidate cytidylyltransferase catalyzes the conversion of PA into CDP-diacylglycerol. Fifth, CDP-diacylglycerol--glycerol-3-phosphate 3-phosphatidyltransferase synthesizes phosphatidylglycerophosphate (PGP). Sixth, phosphatidylglycerophosphatase and protein-tyrosine phosphatase dephosphorylates PGP to form phosphatidylglycerol (PG). Last, cardiolipin synthase catalyzes the synthesis of cardiolipin by transferring a phosphatidyl group from a second CDP-diacylglycerol to PG. It requires a divalent metal cation cofactor.

## References
PMID 16678169, PMID 21173190, PMID 22409430, PMID 18238778, PMID 16460752, PMID 24549054, PMID 7772607, PMID 14702039, PMID 17974005